Transport of unknown mechanism in an organism or community that the file does not name
Subsystem of YH_bin_16_pep (JianfengLiu1/Biohydrogen_GEMs_iMeta), a genome-scale metabolic model of an organism or community that the file does not name. It holds 4 reactions.
The model file names no subsystems; reactions are grouped by the subsystem or pathway that their identifiers have in BiGG, VMH, KEGG or MetaCyc, so a group may be only a fragment of its pathway.

- Hydroxylamine [extracellular space] => Hydroxylamine [cytosol]. HAMt, no gene assigned.
- Isobutyric acid [cytosol] => Isobutyric acid [extracellular space]. IBUTt, no gene assigned.
- Thiamin [extracellular space] <=> Thiamin [cytosol]. Thiamine transprot (passive - red blood cell), no gene assigned.
- Trimethylamine [extracellular space] <=> Trimethylamine [cytosol]. TMAMt, no gene assigned.